Reactions with no subsystem in an organism or community that the file does not name (part 59 of 106)
Subsystem of modelKMX_Hemoglobin (edkerk/pcSecYeastSpecies), a genome-scale metabolic model of an organism or community that the file does not name. It holds 17128 reactions and 738 genes.

13197. Biding of KLMA_40126-SRPC-SRC to the translocator SEC61C alternative SRCPC and SRC dissociation
   2 H2O + 2 GTP + KLMA 40126 translocate 2 -> H+ + 2 phosphate + 2 GDP + KLMA 40126 translocate 3  (cytoplasm)

13198. KLMA_40133 folding into c
   KLMA 40133 peptide -> KLMA 40133 folding  (cytoplasm)

13199. KLMA_40133 Misfolding
   KLMA 40133 folding -> KLMA 40133 misfolding  (cytoplasm)

13200. KLMA_40133 Misfolding
   KLMA 40133 misfolding -> KLMA 40133 subunit  (cytoplasm)

13201. r_KLMA_40133_subunit_degradation
   1012 ATP + 1012 H2O + KLMA 40133 subunit -> 1012 H+ + 1012 ADP + 1012 phosphate + 65 L-glycine + 75 L-serine + 35 L-glutamate + 29 L-glutamine + 63 L-aspartate + 72 L-alanine + 27 L-asparagine + 37 L-arginine + 43 L-threonine + 18 L-cysteine + 9 L-tryptophan + 23 L-methionine + 64 L-leucine + 51 L-valine + 40 L-isoleucine + 39 L-lysine + 29 L-proline + 17 L-histidine + 25 L-phenylalanine + 19 L-tyrosine  (cytoplasm)

13202. KLMA_40147_Post_translation_PSTA_sec_RAC_complex
   KLMA 40147 peptide -> KLMA 40147 translocate 1  (cytoplasm)

13203. KLMA_40147_Post_translation_PSTA_sec_Ssa1_Ydj1_Snl1_complex
   ATP + H2O + KLMA 40147 translocate 1 -> H+ + ADP + phosphate + KLMA 40147 translocate 2  (cytoplasm)

13204. KLMA_40147_Post_translation_PSTA_sec_SEC61SEC63C_complex
   KLMA 40147 translocate 2 -> KLMA 40147 translocate 3  (cytoplasm)

13205. KLMA_40148 folding into c
   KLMA 40148 peptide -> KLMA 40148 folding  (cytoplasm)

13206. KLMA_40148 Misfolding
   KLMA 40148 folding -> KLMA 40148 misfolding  (cytoplasm)

13207. KLMA_40148 Misfolding
   KLMA 40148 misfolding -> KLMA 40148 subunit  (cytoplasm)

13208. r_KLMA_40148_subunit_degradation
   526 ATP + 526 H2O + KLMA 40148 subunit -> 526 H+ + 526 ADP + 526 phosphate + 31 L-glycine + 26 L-serine + 36 L-glutamate + 18 L-glutamine + 18 L-aspartate + 33 L-alanine + 6 L-asparagine + 33 L-arginine + 13 L-threonine + 8 L-cysteine + 5 L-tryptophan + 13 L-methionine + 41 L-leucine + 27 L-valine + 26 L-isoleucine + 23 L-lysine + 16 L-proline + 10 L-histidine + 6 L-phenylalanine + 17 L-tyrosine  (cytoplasm)

13209. KLMA_40152_Post_translation_PSTB_sec_Sgt2_Get4_Get5_complex
   KLMA 40152 peptide -> KLMA 40152 translocate 1  (cytoplasm)

13210. KLMA_40152_Post_translation_PSTB_sec_Get3_complex
   ATP + H2O + KLMA 40152 translocate 1 -> H+ + ADP + phosphate + KLMA 40152 translocate 2  (cytoplasm)

13211. KLMA_40153 folding into c
   KLMA 40153 peptide -> KLMA 40153 folding  (cytoplasm)

13212. KLMA_40153 Misfolding
   KLMA 40153 folding -> KLMA 40153 misfolding  (cytoplasm)

13213. KLMA_40153 Misfolding
   KLMA 40153 misfolding -> KLMA 40153 subunit  (cytoplasm)

13214. r_KLMA_40153_subunit_degradation
   655 ATP + 655 H2O + KLMA 40153 subunit -> 655 H+ + 655 ADP + 655 phosphate + 36 L-glycine + 39 L-serine + 34 L-glutamate + 18 L-glutamine + 25 L-aspartate + 25 L-alanine + 23 L-asparagine + 22 L-arginine + 23 L-threonine + 5 L-cysteine + 8 L-tryptophan + 3 L-methionine + 44 L-leucine + 41 L-valine + 25 L-isoleucine + 41 L-lysine + 37 L-proline + 11 L-histidine + 25 L-phenylalanine + 20 L-tyrosine  (cytoplasm)

13215. KLMA_40161 folding into c
   KLMA 40161 peptide -> KLMA 40161 folding  (cytoplasm)

13216. KLMA_40161 Misfolding
   KLMA 40161 folding -> KLMA 40161 misfolding  (cytoplasm)

13217. KLMA_40161 Misfolding
   KLMA 40161 misfolding -> KLMA 40161 subunit  (cytoplasm)

13218. r_KLMA_40161_subunit_degradation
   2054 ATP + 2054 H2O + KLMA 40161 subunit -> 2054 H+ + 2054 ADP + 2054 phosphate + 110 L-glycine + 115 L-serine + 107 L-glutamate + 40 L-glutamine + 80 L-aspartate + 110 L-alanine + 77 L-asparagine + 60 L-arginine + 112 L-threonine + 18 L-cysteine + 17 L-tryptophan + 27 L-methionine + 145 L-leucine + 122 L-valine + 115 L-isoleucine + 113 L-lysine + 67 L-proline + 42 L-histidine + 60 L-phenylalanine + 44 L-tyrosine  (cytoplasm)

13219. KLMA_40163 folding into c
   KLMA 40163 peptide -> KLMA 40163 folding  (cytoplasm)

13220. KLMA_40163 Misfolding
   KLMA 40163 folding -> KLMA 40163 misfolding  (cytoplasm)

13221. KLMA_40163 Misfolding
   KLMA 40163 misfolding -> KLMA 40163 subunit  (cytoplasm)

13222. r_KLMA_40163_subunit_degradation
   449 ATP + 449 H2O + KLMA 40163 subunit -> 449 H+ + 449 ADP + 449 phosphate + 22 L-glycine + 21 L-serine + 19 L-glutamate + 12 L-glutamine + 15 L-aspartate + 25 L-alanine + 14 L-asparagine + 11 L-arginine + 21 L-threonine + 2 L-cysteine + 5 L-tryptophan + 9 L-methionine + 32 L-leucine + 28 L-valine + 23 L-isoleucine + 29 L-lysine + 13 L-proline + 5 L-histidine + 16 L-phenylalanine + 25 L-tyrosine  (cytoplasm)

13223. KLMA_40176 signal peptide recognition
   KLMA 40176 peptide -> KLMA 40176 translocate 1  (cytoplasm)

13224. KLMA_40176 signal peptide recognition
   KLMA 40176 translocate 1 -> KLMA 40176 translocate 2  (cytoplasm)

13225. Biding of KLMA_40176-SRPC-SRC to the translocator SEC61C SRCPC and SRC dissociation
   2 H2O + 2 GTP + KLMA 40176 translocate 2 -> H+ + 2 phosphate + 2 GDP + KLMA 40176 translocate 3  (cytoplasm)

13226. Biding of KLMA_40176-SRPC-SRC to the translocator SEC61C alternative SRCPC and SRC dissociation
   2 H2O + 2 GTP + KLMA 40176 translocate 2 -> H+ + 2 phosphate + 2 GDP + KLMA 40176 translocate 3  (cytoplasm)

13227. KLMA_40179 signal peptide recognition
   KLMA 40179 peptide -> KLMA 40179 translocate 1  (cytoplasm)

13228. KLMA_40179 signal peptide recognition
   KLMA 40179 translocate 1 -> KLMA 40179 translocate 2  (cytoplasm)

13229. Biding of KLMA_40179-SRPC-SRC to the translocator SEC61C SRCPC and SRC dissociation
   2 H2O + 2 GTP + KLMA 40179 translocate 2 -> H+ + 2 phosphate + 2 GDP + KLMA 40179 translocate 3  (cytoplasm)

13230. Biding of KLMA_40179-SRPC-SRC to the translocator SEC61C alternative SRCPC and SRC dissociation
   2 H2O + 2 GTP + KLMA 40179 translocate 2 -> H+ + 2 phosphate + 2 GDP + KLMA 40179 translocate 3  (cytoplasm)

13231. KLMA_40191 folding into c
   KLMA 40191 peptide -> KLMA 40191 folding  (cytoplasm)

13232. KLMA_40191 Misfolding
   KLMA 40191 folding -> KLMA 40191 misfolding  (cytoplasm)

13233. KLMA_40191 Misfolding
   KLMA 40191 misfolding -> KLMA 40191 subunit  (cytoplasm)

13234. r_KLMA_40191_subunit_degradation
   1045 ATP + 1045 H2O + KLMA 40191 subunit -> 1045 H+ + 1045 ADP + 1045 phosphate + 46 L-glycine + 50 L-serine + 72 L-glutamate + 18 L-glutamine + 47 L-aspartate + 44 L-alanine + 37 L-asparagine + 44 L-arginine + 44 L-threonine + 9 L-cysteine + 10 L-tryptophan + 13 L-methionine + 61 L-leucine + 59 L-valine + 43 L-isoleucine + 77 L-lysine + 47 L-proline + 16 L-histidine + 34 L-phenylalanine + 34 L-tyrosine  (cytoplasm)

13235. KLMA_40194 folding into c
   KLMA 40194 peptide -> KLMA 40194 folding  (cytoplasm)

13236. KLMA_40194 Misfolding
   KLMA 40194 folding -> KLMA 40194 misfolding  (cytoplasm)

13237. KLMA_40194 Misfolding
   KLMA 40194 misfolding -> KLMA 40194 subunit  (cytoplasm)

13238. r_KLMA_40194_subunit_degradation
   765 ATP + 765 H2O + KLMA 40194 subunit -> 765 H+ + 765 ADP + 765 phosphate + 40 L-glycine + 53 L-serine + 28 L-glutamate + 12 L-glutamine + 49 L-aspartate + 38 L-alanine + 31 L-asparagine + 23 L-arginine + 31 L-threonine + 10 L-cysteine + 3 L-tryptophan + 11 L-methionine + 59 L-leucine + 45 L-valine + 33 L-isoleucine + 40 L-lysine + 34 L-proline + 12 L-histidine + 17 L-phenylalanine + 21 L-tyrosine  (cytoplasm)

13239. KLMA_40198 folding into c
   KLMA 40198 peptide -> KLMA 40198 folding  (cytoplasm)

13240. KLMA_40198 Misfolding
   KLMA 40198 folding -> KLMA 40198 misfolding  (cytoplasm)

13241. KLMA_40198 Misfolding
   KLMA 40198 misfolding -> KLMA 40198 subunit  (cytoplasm)

13242. r_KLMA_40198_subunit_degradation
   613 ATP + 613 H2O + KLMA 40198 subunit -> 613 H+ + 613 ADP + 613 phosphate + 32 L-glycine + 33 L-serine + 30 L-glutamate + 18 L-glutamine + 29 L-aspartate + 43 L-alanine + 21 L-asparagine + 18 L-arginine + 16 L-threonine + 7 L-cysteine + 8 L-tryptophan + 6 L-methionine + 41 L-leucine + 29 L-valine + 25 L-isoleucine + 38 L-lysine + 27 L-proline + 8 L-histidine + 23 L-phenylalanine + 21 L-tyrosine  (cytoplasm)

13243. KLMA_40217 signal peptide recognition
   KLMA 40217 peptide -> KLMA 40217 translocate 1  (cytoplasm)

13244. KLMA_40217 signal peptide recognition
   KLMA 40217 translocate 1 -> KLMA 40217 translocate 2  (cytoplasm)

13245. Biding of KLMA_40217-SRPC-SRC to the translocator SEC61C SRCPC and SRC dissociation
   2 H2O + 2 GTP + KLMA 40217 translocate 2 -> H+ + 2 phosphate + 2 GDP + KLMA 40217 translocate 3  (cytoplasm)

13246. Biding of KLMA_40217-SRPC-SRC to the translocator SEC61C alternative SRCPC and SRC dissociation
   2 H2O + 2 GTP + KLMA 40217 translocate 2 -> H+ + 2 phosphate + 2 GDP + KLMA 40217 translocate 3  (cytoplasm)

13247. KLMA_40218 folding into c
   KLMA 40218 peptide -> KLMA 40218 folding  (cytoplasm)

13248. KLMA_40218 Misfolding
   KLMA 40218 folding -> KLMA 40218 misfolding  (cytoplasm)

13249. KLMA_40218 Misfolding
   KLMA 40218 misfolding -> KLMA 40218 subunit  (cytoplasm)

13250. r_KLMA_40218_subunit_degradation
   427 ATP + 427 H2O + KLMA 40218 subunit -> 427 H+ + 427 ADP + 427 phosphate + 28 L-glycine + 22 L-serine + 15 L-glutamate + 5 L-glutamine + 24 L-aspartate + 33 L-alanine + 12 L-asparagine + 8 L-arginine + 23 L-threonine + 2 L-cysteine + 3 L-tryptophan + 6 L-methionine + 19 L-leucine + 38 L-valine + 23 L-isoleucine + 30 L-lysine + 11 L-proline + 7 L-histidine + 11 L-phenylalanine + 10 L-tyrosine  (cytoplasm)

13251. KLMA_40220 folding into c
   KLMA 40220 peptide -> KLMA 40220 folding  (cytoplasm)

13252. KLMA_40220 Misfolding
   KLMA 40220 folding -> KLMA 40220 misfolding  (cytoplasm)

13253. KLMA_40220 Misfolding
   KLMA 40220 misfolding -> KLMA 40220 subunit  (cytoplasm)

13254. r_KLMA_40220_subunit_degradation
   452 ATP + 452 H2O + KLMA 40220 subunit -> 452 H+ + 452 ADP + 452 phosphate + 42 L-glycine + 22 L-serine + 19 L-glutamate + 9 L-glutamine + 20 L-aspartate + 31 L-alanine + 13 L-asparagine + 6 L-arginine + 15 L-threonine + 9 L-cysteine + 5 L-tryptophan + 7 L-methionine + 26 L-leucine + 35 L-valine + 21 L-isoleucine + 28 L-lysine + 12 L-proline + 8 L-histidine + 9 L-phenylalanine + 12 L-tyrosine  (cytoplasm)

13255. KLMA_40225 folding into c
   KLMA 40225 peptide -> KLMA 40225 folding  (cytoplasm)

13256. KLMA_40225 Misfolding
   KLMA 40225 folding -> KLMA 40225 misfolding  (cytoplasm)

13257. KLMA_40225 Misfolding
   KLMA 40225 misfolding -> KLMA 40225 subunit  (cytoplasm)

13258. r_KLMA_40225_subunit_degradation
   323 ATP + 323 H2O + KLMA 40225 subunit -> 323 H+ + 323 ADP + 323 phosphate + 16 L-glycine + 13 L-serine + 18 L-glutamate + 3 L-glutamine + 20 L-aspartate + 10 L-alanine + 6 L-asparagine + 8 L-arginine + 14 L-threonine + 4 L-cysteine + 6 L-tryptophan + 9 L-methionine + 30 L-leucine + 21 L-valine + 15 L-isoleucine + 23 L-lysine + 16 L-proline + 4 L-histidine + 7 L-phenylalanine + 7 L-tyrosine  (cytoplasm)

13259. KLMA_40231 folding into c
   KLMA 40231 peptide -> KLMA 40231 folding  (cytoplasm)

13260. KLMA_40231 Misfolding
   KLMA 40231 folding -> KLMA 40231 misfolding  (cytoplasm)

13261. KLMA_40231 Misfolding
   KLMA 40231 misfolding -> KLMA 40231 subunit  (cytoplasm)

13262. r_KLMA_40231_subunit_degradation
   2141 ATP + 2141 H2O + KLMA 40231 subunit -> 2141 H+ + 2141 ADP + 2141 phosphate + 78 L-glycine + 146 L-serine + 114 L-glutamate + 73 L-glutamine + 107 L-aspartate + 80 L-alanine + 114 L-asparagine + 93 L-arginine + 78 L-threonine + 13 L-cysteine + 27 L-tryptophan + 46 L-methionine + 132 L-leucine + 95 L-valine + 96 L-isoleucine + 113 L-lysine + 68 L-proline + 55 L-histidine + 62 L-phenylalanine + 58 L-tyrosine  (cytoplasm)

13263. KLMA_40244_Post_translation_PSTA_sec_RAC_complex
   KLMA 40244 peptide -> KLMA 40244 translocate 1  (cytoplasm)

13264. KLMA_40244_Post_translation_PSTA_sec_Ssa1_Ydj1_Snl1_complex
   ATP + H2O + KLMA 40244 translocate 1 -> H+ + ADP + phosphate + KLMA 40244 translocate 2  (cytoplasm)

13265. KLMA_40244_Post_translation_PSTA_sec_SEC61SEC63C_complex
   KLMA 40244 translocate 2 -> KLMA 40244 translocate 3  (cytoplasm)

13266. KLMA_40245_Post_translation_PSTA_sec_RAC_complex
   KLMA 40245 peptide -> KLMA 40245 translocate 1  (cytoplasm)

13267. KLMA_40245_Post_translation_PSTA_sec_Ssa1_Ydj1_Snl1_complex
   ATP + H2O + KLMA 40245 translocate 1 -> H+ + ADP + phosphate + KLMA 40245 translocate 2  (cytoplasm)

13268. KLMA_40245_Post_translation_PSTA_sec_SEC61SEC63C_complex
   KLMA 40245 translocate 2 -> KLMA 40245 translocate 3  (cytoplasm)

13269. KLMA_40257 signal peptide recognition
   KLMA 40257 peptide -> KLMA 40257 translocate 1  (cytoplasm)

13270. KLMA_40257 signal peptide recognition
   KLMA 40257 translocate 1 -> KLMA 40257 translocate 2  (cytoplasm)

13271. Biding of KLMA_40257-SRPC-SRC to the translocator SEC61C SRCPC and SRC dissociation
   2 H2O + 2 GTP + KLMA 40257 translocate 2 -> H+ + 2 phosphate + 2 GDP + KLMA 40257 translocate 3  (cytoplasm)

13272. Biding of KLMA_40257-SRPC-SRC to the translocator SEC61C alternative SRCPC and SRC dissociation
   2 H2O + 2 GTP + KLMA 40257 translocate 2 -> H+ + 2 phosphate + 2 GDP + KLMA 40257 translocate 3  (cytoplasm)

13273. KLMA_40266_Post_translation_PSTA_sec_RAC_complex
   KLMA 40266 peptide -> KLMA 40266 translocate 1  (cytoplasm)

13274. KLMA_40266_Post_translation_PSTA_sec_Ssa1_Ydj1_Snl1_complex
   ATP + H2O + KLMA 40266 translocate 1 -> H+ + ADP + phosphate + KLMA 40266 translocate 2  (cytoplasm)

13275. KLMA_40266_Post_translation_PSTA_sec_SEC61SEC63C_complex
   KLMA 40266 translocate 2 -> KLMA 40266 translocate 3  (cytoplasm)

13276. KLMA_40267 signal peptide recognition
   KLMA 40267 peptide -> KLMA 40267 translocate 1  (cytoplasm)

13277. KLMA_40267 signal peptide recognition
   KLMA 40267 translocate 1 -> KLMA 40267 translocate 2  (cytoplasm)

13278. Biding of KLMA_40267-SRPC-SRC to the translocator SEC61C SRCPC and SRC dissociation
   2 H2O + 2 GTP + KLMA 40267 translocate 2 -> H+ + 2 phosphate + 2 GDP + KLMA 40267 translocate 3  (cytoplasm)

13279. Biding of KLMA_40267-SRPC-SRC to the translocator SEC61C alternative SRCPC and SRC dissociation
   2 H2O + 2 GTP + KLMA 40267 translocate 2 -> H+ + 2 phosphate + 2 GDP + KLMA 40267 translocate 3  (cytoplasm)

13280. KLMA_40268 folding into c
   KLMA 40268 peptide -> KLMA 40268 folding  (cytoplasm)

13281. KLMA_40268 Misfolding
   KLMA 40268 folding -> KLMA 40268 misfolding  (cytoplasm)

13282. KLMA_40268 Misfolding
   KLMA 40268 misfolding -> KLMA 40268 subunit  (cytoplasm)

13283. r_KLMA_40268_subunit_degradation
   280 ATP + 280 H2O + KLMA 40268 subunit -> 280 H+ + 280 ADP + 280 phosphate + 10 L-glycine + 13 L-serine + 14 L-glutamate + 7 L-glutamine + 19 L-aspartate + 14 L-alanine + 11 L-asparagine + 6 L-arginine + 11 L-threonine + 3 L-cysteine + 5 L-tryptophan + 5 L-methionine + 20 L-leucine + 15 L-valine + 14 L-isoleucine + 17 L-lysine + 11 L-proline + 7 L-histidine + 8 L-phenylalanine + 7 L-tyrosine  (cytoplasm)

13284. KLMA_40290 folding into c
   KLMA 40290 peptide -> KLMA 40290 folding  (cytoplasm)

13285. KLMA_40290 Misfolding
   KLMA 40290 folding -> KLMA 40290 misfolding  (cytoplasm)

13286. KLMA_40290 Misfolding
   KLMA 40290 misfolding -> KLMA 40290 subunit  (cytoplasm)

13287. r_KLMA_40290_subunit_degradation
   388 ATP + 388 H2O + KLMA 40290 subunit -> 388 H+ + 388 ADP + 388 phosphate + 17 L-glycine + 17 L-serine + 34 L-glutamate + 10 L-glutamine + 18 L-aspartate + 18 L-alanine + 6 L-asparagine + 14 L-arginine + 18 L-threonine + 6 L-cysteine + 4 L-tryptophan + 7 L-methionine + 33 L-leucine + 21 L-valine + 19 L-isoleucine + 18 L-lysine + 10 L-proline + 6 L-histidine + 11 L-phenylalanine + 13 L-tyrosine  (cytoplasm)

13288. KLMA_40301 folding into c
   KLMA 40301 peptide -> KLMA 40301 folding  (cytoplasm)

13289. KLMA_40301 Misfolding
   KLMA 40301 folding -> KLMA 40301 misfolding  (cytoplasm)

13290. KLMA_40301 Misfolding
   KLMA 40301 misfolding -> KLMA 40301 subunit  (cytoplasm)

13291. r_KLMA_40301_subunit_degradation
   228 ATP + 228 H2O + KLMA 40301 subunit -> 228 H+ + 228 ADP + 228 phosphate + 13 L-glycine + 10 L-serine + 14 L-glutamate + 10 L-glutamine + 11 L-aspartate + 13 L-alanine + 8 L-asparagine + L-arginine + 12 L-threonine + 7 L-cysteine + 3 L-tryptophan + 2 L-methionine + 16 L-leucine + 13 L-valine + 11 L-isoleucine + 11 L-lysine + 4 L-proline + 5 L-histidine + 7 L-phenylalanine + 6 L-tyrosine  (cytoplasm)

13292. KLMA_40309 signal peptide recognition
   KLMA 40309 peptide -> KLMA 40309 translocate 1  (cytoplasm)

13293. KLMA_40309 signal peptide recognition
   KLMA 40309 translocate 1 -> KLMA 40309 translocate 2  (cytoplasm)

13294. Biding of KLMA_40309-SRPC-SRC to the translocator SEC61C SRCPC and SRC dissociation
   2 H2O + 2 GTP + KLMA 40309 translocate 2 -> H+ + 2 phosphate + 2 GDP + KLMA 40309 translocate 3  (cytoplasm)

13295. Biding of KLMA_40309-SRPC-SRC to the translocator SEC61C alternative SRCPC and SRC dissociation
   2 H2O + 2 GTP + KLMA 40309 translocate 2 -> H+ + 2 phosphate + 2 GDP + KLMA 40309 translocate 3  (cytoplasm)

13296. KLMA_40310 folding into c
   KLMA 40310 peptide -> KLMA 40310 folding  (cytoplasm)

13297. KLMA_40310 Misfolding
   KLMA 40310 folding -> KLMA 40310 misfolding  (cytoplasm)

13298. KLMA_40310 Misfolding
   KLMA 40310 misfolding -> KLMA 40310 subunit  (cytoplasm)

13299. r_KLMA_40310_subunit_degradation
   436 ATP + 436 H2O + KLMA 40310 subunit -> 436 H+ + 436 ADP + 436 phosphate + 28 L-glycine + 22 L-serine + 29 L-glutamate + 12 L-glutamine + 19 L-aspartate + 19 L-alanine + 17 L-asparagine + 18 L-arginine + 14 L-threonine + 8 L-cysteine + 3 L-tryptophan + 7 L-methionine + 35 L-leucine + 23 L-valine + 19 L-isoleucine + 18 L-lysine + 13 L-proline + 5 L-histidine + 10 L-phenylalanine + 18 L-tyrosine  (cytoplasm)

13300. KLMA_40337 signal peptide recognition
   KLMA 40337 peptide -> KLMA 40337 translocate 1  (cytoplasm)

13301. KLMA_40337 signal peptide recognition
   KLMA 40337 translocate 1 -> KLMA 40337 translocate 2  (cytoplasm)

13302. Biding of KLMA_40337-SRPC-SRC to the translocator SEC61C SRCPC and SRC dissociation
   2 H2O + 2 GTP + KLMA 40337 translocate 2 -> H+ + 2 phosphate + 2 GDP + KLMA 40337 translocate 3  (cytoplasm)

13303. Biding of KLMA_40337-SRPC-SRC to the translocator SEC61C alternative SRCPC and SRC dissociation
   2 H2O + 2 GTP + KLMA 40337 translocate 2 -> H+ + 2 phosphate + 2 GDP + KLMA 40337 translocate 3  (cytoplasm)

13304. KLMA_40338 folding into c
   KLMA 40338 peptide -> KLMA 40338 folding  (cytoplasm)

13305. KLMA_40338 Misfolding
   KLMA 40338 folding -> KLMA 40338 misfolding  (cytoplasm)

13306. KLMA_40338 Misfolding
   KLMA 40338 misfolding -> KLMA 40338 subunit  (cytoplasm)

13307. r_KLMA_40338_subunit_degradation
   386 ATP + 386 H2O + KLMA 40338 subunit -> 386 H+ + 386 ADP + 386 phosphate + 21 L-glycine + 25 L-serine + 20 L-glutamate + 8 L-glutamine + 19 L-aspartate + 22 L-alanine + 7 L-asparagine + 13 L-arginine + 16 L-threonine + 5 L-cysteine + L-tryptophan + 10 L-methionine + 27 L-leucine + 27 L-valine + 24 L-isoleucine + 24 L-lysine + 12 L-proline + 3 L-histidine + 8 L-phenylalanine + 6 L-tyrosine  (cytoplasm)

13308. KLMA_40342 folding into c
   KLMA 40342 peptide -> KLMA 40342 folding  (cytoplasm)

13309. KLMA_40342 Misfolding
   KLMA 40342 folding -> KLMA 40342 misfolding  (cytoplasm)

13310. KLMA_40342 Misfolding
   KLMA 40342 misfolding -> KLMA 40342 subunit  (cytoplasm)

13311. r_KLMA_40342_subunit_degradation
   678 ATP + 678 H2O + KLMA 40342 subunit -> 678 H+ + 678 ADP + 678 phosphate + 27 L-glycine + 38 L-serine + 36 L-glutamate + 19 L-glutamine + 28 L-aspartate + 42 L-alanine + 27 L-asparagine + 15 L-arginine + 35 L-threonine + 7 L-cysteine + 2 L-tryptophan + 14 L-methionine + 49 L-leucine + 46 L-valine + 43 L-isoleucine + 37 L-lysine + 18 L-proline + 9 L-histidine + 16 L-phenylalanine + 15 L-tyrosine  (cytoplasm)

13312. KLMA_40343 signal peptide recognition
   KLMA 40343 peptide -> KLMA 40343 translocate 1  (cytoplasm)

13313. KLMA_40343 signal peptide recognition
   KLMA 40343 translocate 1 -> KLMA 40343 translocate 2  (cytoplasm)

13314. Biding of KLMA_40343-SRPC-SRC to the translocator SEC61C SRCPC and SRC dissociation
   2 H2O + 2 GTP + KLMA 40343 translocate 2 -> H+ + 2 phosphate + 2 GDP + KLMA 40343 translocate 3  (cytoplasm)

13315. Biding of KLMA_40343-SRPC-SRC to the translocator SEC61C alternative SRCPC and SRC dissociation
   2 H2O + 2 GTP + KLMA 40343 translocate 2 -> H+ + 2 phosphate + 2 GDP + KLMA 40343 translocate 3  (cytoplasm)

13316. KLMA_40359 signal peptide recognition
   KLMA 40359 peptide -> KLMA 40359 translocate 1  (cytoplasm)

13317. KLMA_40359 signal peptide recognition
   KLMA 40359 translocate 1 -> KLMA 40359 translocate 2  (cytoplasm)

13318. Biding of KLMA_40359-SRPC-SRC to the translocator SEC61C SRCPC and SRC dissociation
   2 H2O + 2 GTP + KLMA 40359 translocate 2 -> H+ + 2 phosphate + 2 GDP + KLMA 40359 translocate 3  (cytoplasm)

13319. Biding of KLMA_40359-SRPC-SRC to the translocator SEC61C alternative SRCPC and SRC dissociation
   2 H2O + 2 GTP + KLMA 40359 translocate 2 -> H+ + 2 phosphate + 2 GDP + KLMA 40359 translocate 3  (cytoplasm)

13320. KLMA_40361 signal peptide recognition
   KLMA 40361 peptide -> KLMA 40361 translocate 1  (cytoplasm)

13321. KLMA_40361 signal peptide recognition
   KLMA 40361 translocate 1 -> KLMA 40361 translocate 2  (cytoplasm)

13322. Biding of KLMA_40361-SRPC-SRC to the translocator SEC61C SRCPC and SRC dissociation
   2 H2O + 2 GTP + KLMA 40361 translocate 2 -> H+ + 2 phosphate + 2 GDP + KLMA 40361 translocate 3  (cytoplasm)

13323. Biding of KLMA_40361-SRPC-SRC to the translocator SEC61C alternative SRCPC and SRC dissociation
   2 H2O + 2 GTP + KLMA 40361 translocate 2 -> H+ + 2 phosphate + 2 GDP + KLMA 40361 translocate 3  (cytoplasm)

13324. KLMA_40362 folding into c
   KLMA 40362 peptide -> KLMA 40362 folding  (cytoplasm)

13325. KLMA_40362 Misfolding
   KLMA 40362 folding -> KLMA 40362 misfolding  (cytoplasm)

13326. KLMA_40362 Misfolding
   KLMA 40362 misfolding -> KLMA 40362 subunit  (cytoplasm)

13327. r_KLMA_40362_subunit_degradation
   2380 ATP + 2380 H2O + KLMA 40362 subunit -> 2380 H+ + 2380 ADP + 2380 phosphate + 149 L-glycine + 114 L-serine + 138 L-glutamate + 46 L-glutamine + 109 L-aspartate + 137 L-alanine + 74 L-asparagine + 76 L-arginine + 99 L-threonine + 26 L-cysteine + 23 L-tryptophan + 26 L-methionine + 154 L-leucine + 143 L-valine + 118 L-isoleucine + 131 L-lysine + 99 L-proline + 25 L-histidine + 77 L-phenylalanine + 68 L-tyrosine  (cytoplasm)

13328. KLMA_40365 folding into c
   KLMA 40365 peptide -> KLMA 40365 folding  (cytoplasm)

13329. KLMA_40365 Misfolding
   KLMA 40365 folding -> KLMA 40365 misfolding  (cytoplasm)

13330. KLMA_40365 Misfolding
   KLMA 40365 misfolding -> KLMA 40365 subunit  (cytoplasm)

13331. r_KLMA_40365_subunit_degradation
   393 ATP + 393 H2O + KLMA 40365 subunit -> 393 H+ + 393 ADP + 393 phosphate + 27 L-glycine + 26 L-serine + 21 L-glutamate + 15 L-glutamine + 13 L-aspartate + 17 L-alanine + 9 L-asparagine + 16 L-arginine + 11 L-threonine + 4 L-cysteine + 6 L-methionine + 29 L-leucine + 28 L-valine + 15 L-isoleucine + 29 L-lysine + 15 L-proline + 3 L-histidine + 14 L-phenylalanine + 6 L-tyrosine  (cytoplasm)

13332. KLMA_40368_Post_translation_PSTA_sec_RAC_complex
   KLMA 40368 peptide -> KLMA 40368 translocate 1  (cytoplasm)

13333. KLMA_40368_Post_translation_PSTA_sec_Ssa1_Ydj1_Snl1_complex
   ATP + H2O + KLMA 40368 translocate 1 -> H+ + ADP + phosphate + KLMA 40368 translocate 2  (cytoplasm)

13334. KLMA_40368_Post_translation_PSTA_sec_SEC61SEC63C_complex
   KLMA 40368 translocate 2 -> KLMA 40368 translocate 3  (cytoplasm)

13335. KLMA_40378 folding into c
   KLMA 40378 peptide -> KLMA 40378 folding  (cytoplasm)

13336. KLMA_40378 Misfolding
   KLMA 40378 folding -> KLMA 40378 misfolding  (cytoplasm)

13337. KLMA_40378 Misfolding
   KLMA 40378 misfolding -> KLMA 40378 subunit  (cytoplasm)

13338. r_KLMA_40378_subunit_degradation
   651 ATP + 651 H2O + KLMA 40378 subunit -> 651 H+ + 651 ADP + 651 phosphate + 33 L-glycine + 35 L-serine + 32 L-glutamate + 18 L-glutamine + 39 L-aspartate + 33 L-alanine + 20 L-asparagine + 21 L-arginine + 27 L-threonine + 12 L-cysteine + 8 L-tryptophan + 7 L-methionine + 51 L-leucine + 29 L-valine + 27 L-isoleucine + 33 L-lysine + 22 L-proline + 15 L-histidine + 22 L-phenylalanine + 18 L-tyrosine  (cytoplasm)

13339. KLMA_40388 folding into c
   KLMA 40388 peptide -> KLMA 40388 folding  (cytoplasm)

13340. KLMA_40388 Misfolding
   KLMA 40388 folding -> KLMA 40388 misfolding  (cytoplasm)

13341. KLMA_40388 Misfolding
   KLMA 40388 misfolding -> KLMA 40388 subunit  (cytoplasm)

13342. r_KLMA_40388_subunit_degradation
   469 ATP + 469 H2O + KLMA 40388 subunit -> 469 H+ + 469 ADP + 469 phosphate + 29 L-glycine + 25 L-serine + 24 L-glutamate + 6 L-glutamine + 23 L-aspartate + 37 L-alanine + 17 L-asparagine + 11 L-arginine + 19 L-threonine + 3 L-cysteine + 3 L-tryptophan + 9 L-methionine + 25 L-leucine + 24 L-valine + 20 L-isoleucine + 28 L-lysine + 17 L-proline + 11 L-histidine + 17 L-phenylalanine + 14 L-tyrosine  (cytoplasm)

13343. KLMA_40391 signal peptide recognition
   KLMA 40391 peptide -> KLMA 40391 translocate 1  (cytoplasm)

13344. KLMA_40391 signal peptide recognition
   KLMA 40391 translocate 1 -> KLMA 40391 translocate 2  (cytoplasm)

13345. Biding of KLMA_40391-SRPC-SRC to the translocator SEC61C SRCPC and SRC dissociation
   2 H2O + 2 GTP + KLMA 40391 translocate 2 -> H+ + 2 phosphate + 2 GDP + KLMA 40391 translocate 3  (cytoplasm)

13346. Biding of KLMA_40391-SRPC-SRC to the translocator SEC61C alternative SRCPC and SRC dissociation
   2 H2O + 2 GTP + KLMA 40391 translocate 2 -> H+ + 2 phosphate + 2 GDP + KLMA 40391 translocate 3  (cytoplasm)

13347. KLMA_40417_Post_translation_PSTA_sec_RAC_complex
   KLMA 40417 peptide -> KLMA 40417 translocate 1  (cytoplasm)

13348. KLMA_40417_Post_translation_PSTA_sec_Ssa1_Ydj1_Snl1_complex
   ATP + H2O + KLMA 40417 translocate 1 -> H+ + ADP + phosphate + KLMA 40417 translocate 2  (cytoplasm)

13349. KLMA_40417_Post_translation_PSTA_sec_SEC61SEC63C_complex
   KLMA 40417 translocate 2 -> KLMA 40417 translocate 3  (cytoplasm)

13350. KLMA_40418 folding into c
   KLMA 40418 peptide -> KLMA 40418 folding  (cytoplasm)

13351. KLMA_40418 Misfolding
   KLMA 40418 folding -> KLMA 40418 misfolding  (cytoplasm)

13352. KLMA_40418 Misfolding
   KLMA 40418 misfolding -> KLMA 40418 subunit  (cytoplasm)

13353. r_KLMA_40418_subunit_degradation
   544 ATP + 544 H2O + KLMA 40418 subunit -> 544 H+ + 544 ADP + 544 phosphate + 34 L-glycine + 38 L-serine + 29 L-glutamate + 14 L-glutamine + 19 L-aspartate + 28 L-alanine + 17 L-asparagine + 11 L-arginine + 19 L-threonine + 9 L-cysteine + 3 L-tryptophan + 8 L-methionine + 50 L-leucine + 30 L-valine + 31 L-isoleucine + 27 L-lysine + 15 L-proline + 9 L-histidine + 19 L-phenylalanine + 10 L-tyrosine  (cytoplasm)

13354. KLMA_40419_Post_translation_PSTA_sec_RAC_complex
   KLMA 40419 peptide -> KLMA 40419 translocate 1  (cytoplasm)

13355. KLMA_40419_Post_translation_PSTA_sec_Ssa1_Ydj1_Snl1_complex
   ATP + H2O + KLMA 40419 translocate 1 -> H+ + ADP + phosphate + KLMA 40419 translocate 2  (cytoplasm)

13356. KLMA_40419_Post_translation_PSTA_sec_SEC61SEC63C_complex
   KLMA 40419 translocate 2 -> KLMA 40419 translocate 3  (cytoplasm)

13357. KLMA_40426 folding into c
   KLMA 40426 peptide -> KLMA 40426 folding  (cytoplasm)

13358. KLMA_40426 Misfolding
   KLMA 40426 folding -> KLMA 40426 misfolding  (cytoplasm)

13359. KLMA_40426 Misfolding
   KLMA 40426 misfolding -> KLMA 40426 subunit  (cytoplasm)

13360. r_KLMA_40426_subunit_degradation
   552 ATP + 552 H2O + KLMA 40426 subunit -> 552 H+ + 552 ADP + 552 phosphate + 16 L-glycine + 21 L-serine + 32 L-glutamate + 16 L-glutamine + 28 L-aspartate + 18 L-alanine + 26 L-asparagine + 20 L-arginine + 21 L-threonine + 6 L-cysteine + 10 L-tryptophan + 14 L-methionine + 29 L-leucine + 20 L-valine + 41 L-isoleucine + 49 L-lysine + 15 L-proline + 14 L-histidine + 12 L-phenylalanine + 18 L-tyrosine  (cytoplasm)

13361. KLMA_40436 signal peptide recognition
   KLMA 40436 peptide -> KLMA 40436 translocate 1  (cytoplasm)

13362. KLMA_40436 signal peptide recognition
   KLMA 40436 translocate 1 -> KLMA 40436 translocate 2  (cytoplasm)

13363. Biding of KLMA_40436-SRPC-SRC to the translocator SEC61C SRCPC and SRC dissociation
   2 H2O + 2 GTP + KLMA 40436 translocate 2 -> H+ + 2 phosphate + 2 GDP + KLMA 40436 translocate 3  (cytoplasm)

13364. Biding of KLMA_40436-SRPC-SRC to the translocator SEC61C alternative SRCPC and SRC dissociation
   2 H2O + 2 GTP + KLMA 40436 translocate 2 -> H+ + 2 phosphate + 2 GDP + KLMA 40436 translocate 3  (cytoplasm)

13365. KLMA_40445 signal peptide recognition
   KLMA 40445 peptide -> KLMA 40445 translocate 1  (cytoplasm)

13366. KLMA_40445 signal peptide recognition
   KLMA 40445 translocate 1 -> KLMA 40445 translocate 2  (cytoplasm)

13367. Biding of KLMA_40445-SRPC-SRC to the translocator SEC61C SRCPC and SRC dissociation
   2 H2O + 2 GTP + KLMA 40445 translocate 2 -> H+ + 2 phosphate + 2 GDP + KLMA 40445 translocate 3  (cytoplasm)

13368. Biding of KLMA_40445-SRPC-SRC to the translocator SEC61C alternative SRCPC and SRC dissociation
   2 H2O + 2 GTP + KLMA 40445 translocate 2 -> H+ + 2 phosphate + 2 GDP + KLMA 40445 translocate 3  (cytoplasm)

13369. KLMA_40459 signal peptide recognition
   KLMA 40459 peptide -> KLMA 40459 translocate 1  (cytoplasm)

13370. KLMA_40459 signal peptide recognition
   KLMA 40459 translocate 1 -> KLMA 40459 translocate 2  (cytoplasm)

13371. Biding of KLMA_40459-SRPC-SRC to the translocator SEC61C SRCPC and SRC dissociation
   2 H2O + 2 GTP + KLMA 40459 translocate 2 -> H+ + 2 phosphate + 2 GDP + KLMA 40459 translocate 3  (cytoplasm)

13372. Biding of KLMA_40459-SRPC-SRC to the translocator SEC61C alternative SRCPC and SRC dissociation
   2 H2O + 2 GTP + KLMA 40459 translocate 2 -> H+ + 2 phosphate + 2 GDP + KLMA 40459 translocate 3  (cytoplasm)

13373. KLMA_40467 signal peptide recognition
   KLMA 40467 peptide -> KLMA 40467 translocate 1  (cytoplasm)

13374. KLMA_40467 signal peptide recognition
   KLMA 40467 translocate 1 -> KLMA 40467 translocate 2  (cytoplasm)

13375. Biding of KLMA_40467-SRPC-SRC to the translocator SEC61C SRCPC and SRC dissociation
   2 H2O + 2 GTP + KLMA 40467 translocate 2 -> H+ + 2 phosphate + 2 GDP + KLMA 40467 translocate 3  (cytoplasm)

13376. Biding of KLMA_40467-SRPC-SRC to the translocator SEC61C alternative SRCPC and SRC dissociation
   2 H2O + 2 GTP + KLMA 40467 translocate 2 -> H+ + 2 phosphate + 2 GDP + KLMA 40467 translocate 3  (cytoplasm)

13377. KLMA_40468 signal peptide recognition
   KLMA 40468 peptide -> KLMA 40468 translocate 1  (cytoplasm)

13378. KLMA_40468 signal peptide recognition
   KLMA 40468 translocate 1 -> KLMA 40468 translocate 2  (cytoplasm)

13379. Biding of KLMA_40468-SRPC-SRC to the translocator SEC61C SRCPC and SRC dissociation
   2 H2O + 2 GTP + KLMA 40468 translocate 2 -> H+ + 2 phosphate + 2 GDP + KLMA 40468 translocate 3  (cytoplasm)

13380. Biding of KLMA_40468-SRPC-SRC to the translocator SEC61C alternative SRCPC and SRC dissociation
   2 H2O + 2 GTP + KLMA 40468 translocate 2 -> H+ + 2 phosphate + 2 GDP + KLMA 40468 translocate 3  (cytoplasm)

13381. KLMA_40471 signal peptide recognition
   KLMA 40471 peptide -> KLMA 40471 translocate 1  (cytoplasm)

13382. KLMA_40471 signal peptide recognition
   KLMA 40471 translocate 1 -> KLMA 40471 translocate 2  (cytoplasm)

13383. Biding of KLMA_40471-SRPC-SRC to the translocator SEC61C SRCPC and SRC dissociation
   2 H2O + 2 GTP + KLMA 40471 translocate 2 -> H+ + 2 phosphate + 2 GDP + KLMA 40471 translocate 3  (cytoplasm)

13384. Biding of KLMA_40471-SRPC-SRC to the translocator SEC61C alternative SRCPC and SRC dissociation
   2 H2O + 2 GTP + KLMA 40471 translocate 2 -> H+ + 2 phosphate + 2 GDP + KLMA 40471 translocate 3  (cytoplasm)

13385. KLMA_40472 folding into c
   KLMA 40472 peptide -> KLMA 40472 folding  (cytoplasm)

13386. KLMA_40472 Misfolding
   KLMA 40472 folding -> KLMA 40472 misfolding  (cytoplasm)

13387. KLMA_40472 Misfolding
   KLMA 40472 misfolding -> KLMA 40472 subunit  (cytoplasm)

13388. r_KLMA_40472_subunit_degradation
   1978 ATP + 1978 H2O + KLMA 40472 subunit -> 1978 H+ + 1978 ADP + 1978 phosphate + 92 L-glycine + 112 L-serine + 93 L-glutamate + 42 L-glutamine + 114 L-aspartate + 90 L-alanine + 76 L-asparagine + 81 L-arginine + 70 L-threonine + 21 L-cysteine + 27 L-tryptophan + 25 L-methionine + 146 L-leucine + 90 L-valine + 88 L-isoleucine + 89 L-lysine + 77 L-proline + 36 L-histidine + 72 L-phenylalanine + 82 L-tyrosine  (cytoplasm)

13389. KLMA_40486 signal peptide recognition
   KLMA 40486 peptide -> KLMA 40486 translocate 1  (cytoplasm)

13390. KLMA_40486 signal peptide recognition
   KLMA 40486 translocate 1 -> KLMA 40486 translocate 2  (cytoplasm)

13391. Biding of KLMA_40486-SRPC-SRC to the translocator SEC61C SRCPC and SRC dissociation
   2 H2O + 2 GTP + KLMA 40486 translocate 2 -> H+ + 2 phosphate + 2 GDP + KLMA 40486 translocate 3  (cytoplasm)

13392. Biding of KLMA_40486-SRPC-SRC to the translocator SEC61C alternative SRCPC and SRC dissociation
   2 H2O + 2 GTP + KLMA 40486 translocate 2 -> H+ + 2 phosphate + 2 GDP + KLMA 40486 translocate 3  (cytoplasm)

13393. KLMA_40487 folding into c
   KLMA 40487 peptide -> KLMA 40487 folding  (cytoplasm)

13394. KLMA_40487 Misfolding
   KLMA 40487 folding -> KLMA 40487 misfolding  (cytoplasm)

13395. KLMA_40487 Misfolding
   KLMA 40487 misfolding -> KLMA 40487 subunit  (cytoplasm)

13396. r_KLMA_40487_subunit_degradation
   444 ATP + 444 H2O + KLMA 40487 subunit -> 444 H+ + 444 ADP + 444 phosphate + 22 L-glycine + 21 L-serine + 33 L-glutamate + 6 L-glutamine + 16 L-aspartate + 14 L-alanine + 16 L-asparagine + 18 L-arginine + 16 L-threonine + 6 L-cysteine + 3 L-tryptophan + 9 L-methionine + 28 L-leucine + 30 L-valine + 26 L-isoleucine + 20 L-lysine + 16 L-proline + 10 L-histidine + 16 L-phenylalanine + 17 L-tyrosine  (cytoplasm)

13397. KLMA_40491 signal peptide recognition
   KLMA 40491 peptide -> KLMA 40491 translocate 1  (cytoplasm)

13398. KLMA_40491 signal peptide recognition
   KLMA 40491 translocate 1 -> KLMA 40491 translocate 2  (cytoplasm)

13399. Biding of KLMA_40491-SRPC-SRC to the translocator SEC61C SRCPC and SRC dissociation
   2 H2O + 2 GTP + KLMA 40491 translocate 2 -> H+ + 2 phosphate + 2 GDP + KLMA 40491 translocate 3  (cytoplasm)

13400. Biding of KLMA_40491-SRPC-SRC to the translocator SEC61C alternative SRCPC and SRC dissociation
   2 H2O + 2 GTP + KLMA 40491 translocate 2 -> H+ + 2 phosphate + 2 GDP + KLMA 40491 translocate 3  (cytoplasm)

13401. KLMA_40494 folding into c
   KLMA 40494 peptide -> KLMA 40494 folding  (cytoplasm)

13402. KLMA_40494 Misfolding
   KLMA 40494 folding -> KLMA 40494 misfolding  (cytoplasm)

13403. KLMA_40494 Misfolding
   KLMA 40494 misfolding -> KLMA 40494 subunit  (cytoplasm)

13404. r_KLMA_40494_subunit_degradation
   1856 ATP + 1856 H2O + KLMA 40494 subunit -> 1856 H+ + 1856 ADP + 1856 phosphate + 89 L-glycine + 119 L-serine + 104 L-glutamate + 46 L-glutamine + 95 L-aspartate + 106 L-alanine + 71 L-asparagine + 52 L-arginine + 71 L-threonine + 7 L-cysteine + 16 L-tryptophan + 16 L-methionine + 155 L-leucine + 104 L-valine + 72 L-isoleucine + 106 L-lysine + 63 L-proline + 24 L-histidine + 61 L-phenylalanine + 52 L-tyrosine  (cytoplasm)

13405. KLMA_40502 folding into c
   KLMA 40502 peptide -> KLMA 40502 folding  (cytoplasm)

13406. KLMA_40502 Misfolding
   KLMA 40502 folding -> KLMA 40502 misfolding  (cytoplasm)

13407. KLMA_40502 Misfolding
   KLMA 40502 misfolding -> KLMA 40502 subunit  (cytoplasm)

13408. r_KLMA_40502_subunit_degradation
   278 ATP + 278 H2O + KLMA 40502 subunit -> 278 H+ + 278 ADP + 278 phosphate + 12 L-glycine + 9 L-serine + 16 L-glutamate + 13 L-glutamine + 16 L-aspartate + 12 L-alanine + 10 L-asparagine + 10 L-arginine + 12 L-threonine + 2 L-cysteine + 3 L-tryptophan + 5 L-methionine + 21 L-leucine + 11 L-valine + 22 L-isoleucine + 16 L-lysine + 7 L-proline + 6 L-histidine + 6 L-phenylalanine + 6 L-tyrosine  (cytoplasm)

13409. KLMA_40509 signal peptide recognition
   KLMA 40509 peptide -> KLMA 40509 translocate 1  (cytoplasm)

13410. KLMA_40509 signal peptide recognition
   KLMA 40509 translocate 1 -> KLMA 40509 translocate 2  (cytoplasm)

13411. Biding of KLMA_40509-SRPC-SRC to the translocator SEC61C SRCPC and SRC dissociation
   2 H2O + 2 GTP + KLMA 40509 translocate 2 -> H+ + 2 phosphate + 2 GDP + KLMA 40509 translocate 3  (cytoplasm)

13412. Biding of KLMA_40509-SRPC-SRC to the translocator SEC61C alternative SRCPC and SRC dissociation
   2 H2O + 2 GTP + KLMA 40509 translocate 2 -> H+ + 2 phosphate + 2 GDP + KLMA 40509 translocate 3  (cytoplasm)

13413. KLMA_40510 folding into c
   KLMA 40510 peptide -> KLMA 40510 folding  (cytoplasm)

13414. KLMA_40510 Misfolding
   KLMA 40510 folding -> KLMA 40510 misfolding  (cytoplasm)

13415. KLMA_40510 Misfolding
   KLMA 40510 misfolding -> KLMA 40510 subunit  (cytoplasm)

13416. r_KLMA_40510_subunit_degradation
   899 ATP + 899 H2O + KLMA 40510 subunit -> 899 H+ + 899 ADP + 899 phosphate + 39 L-glycine + 55 L-serine + 63 L-glutamate + 28 L-glutamine + 41 L-aspartate + 43 L-alanine + 32 L-asparagine + 30 L-arginine + 37 L-threonine + 11 L-cysteine + 6 L-tryptophan + 12 L-methionine + 65 L-leucine + 47 L-valine + 39 L-isoleucine + 46 L-lysine + 25 L-proline + 17 L-histidine + 34 L-phenylalanine + 23 L-tyrosine  (cytoplasm)

13417. KLMA_40511 signal peptide recognition
   KLMA 40511 peptide -> KLMA 40511 translocate 1  (cytoplasm)

13418. KLMA_40511 signal peptide recognition
   KLMA 40511 translocate 1 -> KLMA 40511 translocate 2  (cytoplasm)

13419. Biding of KLMA_40511-SRPC-SRC to the translocator SEC61C SRCPC and SRC dissociation
   2 H2O + 2 GTP + KLMA 40511 translocate 2 -> H+ + 2 phosphate + 2 GDP + KLMA 40511 translocate 3  (cytoplasm)

13420. Biding of KLMA_40511-SRPC-SRC to the translocator SEC61C alternative SRCPC and SRC dissociation
   2 H2O + 2 GTP + KLMA 40511 translocate 2 -> H+ + 2 phosphate + 2 GDP + KLMA 40511 translocate 3  (cytoplasm)